One subsystem of AGORA 1.03 Clostridium symbiosum WAL-14163, a genome-scale metabolic model of Clostridium symbiosum WAL-14163: 136 reactions and 122 genes.

1. Demand for ATP, Cytosolic
   ATP + H2O → ADP + H+ + phosphate  (cytosol)

2. DNA replication
   → DNA replication  (cytosol)
   Genes: (742740.3.peg.1403 and 742740.3.peg.2743) or 742740.3.peg.1513 or (742740.3.peg.1525 and 742740.3.peg.1526) or (742740.3.peg.1580 and 742740.3.peg.1581) or 742740.3.peg.1691 or 742740.3.peg.2070 or 742740.3.peg.2257 or (742740.3.peg.2301 and 742740.3.peg.3283) or (742740.3.peg.2488 and 742740.3.peg.3877 and 742740.3.peg.4235 and 742740.3.peg.4236 and 742740.3.peg.4239 and 742740.3.peg.4240 and 742740.3.peg.4555 and 742740.3.peg.5108) or 742740.3.peg.2799 or 742740.3.peg.2817 or 742740.3.peg.2962 or 742740.3.peg.3263 or 742740.3.peg.3275 or 742740.3.peg.3944 or (742740.3.peg.4140 and 742740.3.peg.4141 and 742740.3.peg.4904) or 742740.3.peg.4529 or 742740.3.peg.4589 or (742740.3.peg.4879 and 742740.3.peg.898)

3. Protein biosynthesis
   → Protein biosynthesis  (cytosol)
   Genes: 742740.3.peg.1188 or (742740.3.peg.1236 and 742740.3.peg.3720 and 742740.3.peg.3721 and 742740.3.peg.4462 and 742740.3.peg.4463) or (742740.3.peg.1402 and 742740.3.peg.1716 and 742740.3.peg.1717 and 742740.3.peg.1720 and 742740.3.peg.3102) or (742740.3.peg.1742 and 742740.3.peg.1743) or 742740.3.peg.1808 or (742740.3.peg.2087 and 742740.3.peg.2088 and 742740.3.peg.2089 and 742740.3.peg.2090) or (742740.3.peg.2111 and 742740.3.peg.2816 and 742740.3.peg.2818) or 742740.3.peg.2116 or (742740.3.peg.228 and 742740.3.peg.229) or (742740.3.peg.254 and 742740.3.peg.257 and 742740.3.peg.258 and 742740.3.peg.259) or (742740.3.peg.265 and 742740.3.peg.267 and 742740.3.peg.269 and 742740.3.peg.270 and 742740.3.peg.271 and 742740.3.peg.272 and 742740.3.peg.273 and 742740.3.peg.274 and 742740.3.peg.275 and 742740.3.peg.276 and 742740.3.peg.277 and 742740.3.peg.278 and 742740.3.peg.279 and 742740.3.peg.280 and 742740.3.peg.281 and 742740.3.peg.282 and 742740.3.peg.283 and 742740.3.peg.284 and 742740.3.peg.285) or (742740.3.peg.266 and 742740.3.peg.268) or 742740.3.peg.2800 or (742740.3.peg.3269 and 742740.3.peg.4527) or (742740.3.peg.3356 and 742740.3.peg.3357) or 742740.3.peg.3668 or (742740.3.peg.3710 and 742740.3.peg.3714 and 742740.3.peg.4885 and 742740.3.peg.899) or 742740.3.peg.3728 or 742740.3.peg.4230 or (742740.3.peg.4247 and 742740.3.peg.4553 and 742740.3.peg.5114) or (742740.3.peg.4388 and 742740.3.peg.4390) or 742740.3.peg.4516 or 742740.3.peg.4644 or (742740.3.peg.4720 and 742740.3.peg.4859) or 742740.3.peg.601 or 742740.3.peg.731 or 742740.3.peg.74 or (742740.3.peg.762 and 742740.3.peg.763) or 742740.3.peg.937

4. RNA transcription
   → RNA transcription  (cytosol)
   Genes: (742740.3.peg.1527 and 742740.3.peg.1690 and 742740.3.peg.2114 and 742740.3.peg.256 and 742740.3.peg.2737 and 742740.3.peg.2993 and 742740.3.peg.3176 and 742740.3.peg.3670 and 742740.3.peg.4248 and 742740.3.peg.826 and 742740.3.peg.827) or (742740.3.peg.1527 and 742740.3.peg.1990 and 742740.3.peg.2114 and 742740.3.peg.256 and 742740.3.peg.2737 and 742740.3.peg.2993 and 742740.3.peg.3176 and 742740.3.peg.3670 and 742740.3.peg.4248 and 742740.3.peg.826 and 742740.3.peg.827) or (742740.3.peg.1527 and 742740.3.peg.2114 and 742740.3.peg.2220 and 742740.3.peg.256 and 742740.3.peg.2737 and 742740.3.peg.2993 and 742740.3.peg.3176 and 742740.3.peg.3670 and 742740.3.peg.4248 and 742740.3.peg.826 and 742740.3.peg.827)

Boundary reactions, cytosol, both ways: 4,5-dihydroxy-2,3-pentanedione; Produced biomass; 5,6-Dimethylbenzimidazole.

Boundary reactions, extracellular space, both ways: 3-Dehydrochenodeoxycholate; 3-Dehydrocholate; 4-Aminobutanoate; 7-Dehydrochenodeoxycholate; 3alpha,12alpha-Dihydroxy-7-oxo-5beta-cholanate; chenodeoxycholate; Citrate-Mg; L-cystine; acetate; acetaldehyde; Adenosylcobalamin; L-alanine; L-alanyl-L-aspartate; L-alanyl-L-glutamine; L-alanyl-L-glutamate; L-alanylglycine; L-alanyl-L-histidine; L-alanyl-L-leucine; L-alanyl-L-threonine; Allantoin; L-arabinose; L-argininium(1+); Arsenobetaine; L-asparagine; L-aspartate(1-); (R)-3-hydroxybutyrate; Biotin; butyrate; calcium(2+); Cob(I)alamin; Cob(II)alamin; Cadmium; cellobiose; L-cysteinylglycine; Cholate; Citrate; Chloride; carbon dioxide; Co2+; chromate; cytosine; crotonobetaine; Cu2+; L-cysteine; Dephospho-CoA; 2-deoxy-D-ribose; etha; ethanol; Fe2+; Fe3+; Formate; D-Fructose; Fumarate; D-Galactose; gamma-butyrobetaine; D-glucose; L-glutamine; L-glutamate(1-); Glutarate; Glycine; Glycyl-L-asparagine; Glycyl-L-aspartate; glycine betaine; Glycerol 3-phosphate; Gly-Cys; Glycyl-L-glutamine; Glycyl-L-glutamate; Glycylleucine; Glycyl-L-methionine; Glycylphenylalanine; Glycylproline; Glycyl-L-tyrosine; Oxidized glutathione; Reduced glutathione; proton; Hydrogen; Water; Hydrogen sulfide; Hg2+; L-histidine; L-isoleucine; indole-3-acetate; potassium; (R)-lactate; (S)-lactate; L-leucine; L-lysinium(1+); (S)-malate(2-); Maltose; Maltohexaose; maltotriose; D-Methionine; L-methionine; L-methionyl-L-alanine; L-methionine-R-sulfoxide; L-Methionine Sulfoxide; magnesium; Mn2+; D-Mannitol; Sodium; Nicotinate; Ammonium; O2; Ornithine; Lead; L-phenylalanine; hydrogenphosphate; (R)-Pantothenate; Diphosphate; L-proline; Putrescine; Pyridoxal; pyruvate; Reduced riboflavin; D-ribose; Riboflavin; L-serine; sulfate; Spermidine; Succinate; Thiamin; L-threonine; Thymidine; trimethylamine; L-tyrosine; uracil; Urea; L-valine; Zinc.

Subsystem: Exchange/demand reaction